One subsystem of TBhypo3815_SEED_model (celawson87/reverseEcology), a genome-scale metabolic model of an organism or community that the file does not name: 57 reactions and 96 genes.
The model file names no subsystems; reactions are grouped by the subsystem or pathway that their identifiers have in BiGG, VMH, KEGG or MetaCyc, so a group may be only a fragment of its pathway.

reaction | equation | compartment | EC | gene rule | PMID
Dipeptide transport via ABC system (met-ala) | ATP [cytosol_0] + H2O [cytosol_0] + met-L-ala-L [extracellular_0] => H+ [cytosol_0] + Phosphate [cytosol_0] + ADP [cytosol_0] + met-L-ala-L [cytosol_0] | several | 3.A.1.5.- | (TBhypo3815_CDS_2764 or TBhypo3815_CDS_4513) or (TBhypo3815_CDS_4776 or TBhypo3815_CDS_2648 or TBhypo3815_CDS_2919 or TBhypo3815_CDS_2758) or (TBhypo3815_CDS_3187 or TBhypo3815_CDS_2761 or TBhypo3815_CDS_4745 or TBhypo3815_CDS_4570 or TBhypo3815_CDS_4840 or TBhypo3815_CDS_4899 or TBhypo3815_CDS_4411 or TBhypo3815_CDS_4773 or TBhypo3815_CDS_4885 or TBhypo3815_CDS_4428 or TBhypo3815_CDS_3526 or TBhypo3815_CDS_3615) or (TBhypo3815_CDS_2759 or TBhypo3815_CDS_4843 or TBhypo3815_CDS_2647 or TBhypo3815_CDS_3606 or TBhypo3815_CDS_4777 or TBhypo3815_CDS_2918) or (TBhypo3815_CDS_2920 or TBhypo3815_CDS_2626) | -
Dipeptide transport via ABC system (ala-leu) | ATP [cytosol_0] + H2O [cytosol_0] + Ala-Leu [extracellular_0] => H+ [cytosol_0] + Phosphate [cytosol_0] + ADP [cytosol_0] + Ala-Leu [cytosol_0] | several | 3.6.3.23, 3.A.1.5.- | (TBhypo3815_CDS_2764 or TBhypo3815_CDS_4513) or (TBhypo3815_CDS_4776 or TBhypo3815_CDS_2648 or TBhypo3815_CDS_2919 or TBhypo3815_CDS_2758) or (TBhypo3815_CDS_3187 or TBhypo3815_CDS_2761 or TBhypo3815_CDS_4745 or TBhypo3815_CDS_4570 or TBhypo3815_CDS_4840 or TBhypo3815_CDS_4899 or TBhypo3815_CDS_4411 or TBhypo3815_CDS_4773 or TBhypo3815_CDS_4885 or TBhypo3815_CDS_4428 or TBhypo3815_CDS_3526 or TBhypo3815_CDS_3615) or (TBhypo3815_CDS_2759 or TBhypo3815_CDS_4843 or TBhypo3815_CDS_2647 or TBhypo3815_CDS_3606 or TBhypo3815_CDS_4777 or TBhypo3815_CDS_2918) or (TBhypo3815_CDS_2920 or TBhypo3815_CDS_2626) | -
Gly-Cys ABC transporters | ATP [cytosol_0] + Gly-Cys [extracellular_0] + H2O [cytosol_0] => Gly-Cys [cytosol_0] + Phosphate [cytosol_0] + ADP [cytosol_0] | several | 3.A.1.5.- | (TBhypo3815_CDS_2764 or TBhypo3815_CDS_4513) or (TBhypo3815_CDS_4776 or TBhypo3815_CDS_2648 or TBhypo3815_CDS_2919 or TBhypo3815_CDS_2758) or (TBhypo3815_CDS_3187 or TBhypo3815_CDS_2761 or TBhypo3815_CDS_4745 or TBhypo3815_CDS_4570 or TBhypo3815_CDS_4840 or TBhypo3815_CDS_4899 or TBhypo3815_CDS_4411 or TBhypo3815_CDS_4773 or TBhypo3815_CDS_4885 or TBhypo3815_CDS_4428 or TBhypo3815_CDS_3526 or TBhypo3815_CDS_3615) or (TBhypo3815_CDS_2759 or TBhypo3815_CDS_4843 or TBhypo3815_CDS_2647 or TBhypo3815_CDS_3606 or TBhypo3815_CDS_4777 or TBhypo3815_CDS_2918) or (TBhypo3815_CDS_2920 or TBhypo3815_CDS_2626) | -
NAD(P) transhydrogenase | 2 H+ [extracellular_0] + NADP [cytosol_0] + NADH [cytosol_0] <=> 2 H+ [cytosol_0] + NAD [cytosol_0] + NADPH [cytosol_0] | several | 1.6.1.1 | TBhypo3815_CDS_4483 and (TBhypo3815_CDS_4481 or TBhypo3815_CDS_4482) | -
Orthophosphate-ABC transport | ATP [cytosol_0] + H2O [cytosol_0] + Phosphate [extracellular_0] <=> H+ [cytosol_0] + 2 Phosphate [cytosol_0] + ADP [cytosol_0] | several | 3.6.3.27, 3.A.1.7.-, 7.3.2.1 | TBhypo3815_CDS_2910 and (TBhypo3815_CDS_4692 or TBhypo3815_CDS_2912) and TBhypo3815_CDS_2911 and (TBhypo3815_CDS_2913 or TBhypo3815_CDS_2664) | -
Gly-Try ABC transporters | ATP [cytosol_0] + H2O [cytosol_0] + Gly-Tyr [extracellular_0] => Phosphate [cytosol_0] + ADP [cytosol_0] + Gly-Tyr [cytosol_0] | several | 3.A.1.5.- | (TBhypo3815_CDS_2764 or TBhypo3815_CDS_4513) or (TBhypo3815_CDS_4776 or TBhypo3815_CDS_2648 or TBhypo3815_CDS_2919 or TBhypo3815_CDS_2758) or (TBhypo3815_CDS_3187 or TBhypo3815_CDS_2761 or TBhypo3815_CDS_4745 or TBhypo3815_CDS_4570 or TBhypo3815_CDS_4840 or TBhypo3815_CDS_4899 or TBhypo3815_CDS_4411 or TBhypo3815_CDS_4773 or TBhypo3815_CDS_4885 or TBhypo3815_CDS_4428 or TBhypo3815_CDS_3526 or TBhypo3815_CDS_3615) or (TBhypo3815_CDS_2759 or TBhypo3815_CDS_4843 or TBhypo3815_CDS_2647 or TBhypo3815_CDS_3606 or TBhypo3815_CDS_4777 or TBhypo3815_CDS_2918) or (TBhypo3815_CDS_2920 or TBhypo3815_CDS_2626) | -
NADH dehydrogenase (ubiquinone-8 & 3.5 protons) | 4.5 H+ [cytosol_0] + Ubiquinone-8 [cytosol_0] + NADH [cytosol_0] <=> 3.5 H+ [extracellular_0] + Ubiquinol-8 [cytosol_0] + NAD [cytosol_0] | several | 1.6.5.3 | (TBhypo3815_CDS_3859 or TBhypo3815_CDS_2741) and (TBhypo3815_CDS_3909 or TBhypo3815_CDS_3860 or TBhypo3815_CDS_2742) and (TBhypo3815_CDS_2739 or TBhypo3815_CDS_3858) and (TBhypo3815_CDS_3862 or TBhypo3815_CDS_3863) and TBhypo3815_CDS_4159 and TBhypo3815_CDS_2735 and (TBhypo3815_CDS_3908 or TBhypo3815_CDS_2933) and TBhypo3815_CDS_3857 and (TBhypo3815_CDS_2743 or TBhypo3815_CDS_3861) and (TBhypo3815_CDS_4160 or TBhypo3815_CDS_3471) and TBhypo3815_CDS_4161 and TBhypo3815_CDS_2932 and TBhypo3815_CDS_2934 and (TBhypo3815_CDS_2734 or TBhypo3815_CDS_2931 or TBhypo3815_CDS_3904) | -
sn-Glycerol ABC transport | ATP [cytosol_0] + Glycerol-3-phosphate [extracellular_0] + H2O [cytosol_0] => H+ [cytosol_0] + Glycerol-3-phosphate [cytosol_0] + Phosphate [cytosol_0] + ADP [cytosol_0] | several | 3.6.3.20, 7.6.2.j | TBhypo3815_CDS_4550 or TBhypo3815_CDS_3877 | -
potassium transport out via proton antiport | H+ [extracellular_0] + K+ [cytosol_0] <=> H+ [cytosol_0] + K+ [extracellular_0] | several | 2.A.37.-.- | TBhypo3815_CDS_4516 or TBhypo3815_CDS_4517 | -
formate dehydrogenase (quinone-8: 2 protons) | 3 H+ [cytosol_0] + Ubiquinone-8 [cytosol_0] + Formate [cytosol_0] => 2 H+ [extracellular_0] + Ubiquinol-8 [cytosol_0] + CO2 [cytosol_0] | several | 1.2.2.1 | unknown genes and TBhypo3815_CDS_4235 and unknown genes | -
Dipeptide transport via ABC system (cgly) | ATP [cytosol_0] + H2O [cytosol_0] + Cys-Gly [extracellular_0] => H+ [cytosol_0] + Phosphate [cytosol_0] + ADP [cytosol_0] + Cys-Gly [cytosol_0] | several | 3.6.3.23, 3.A.1.5.- | (TBhypo3815_CDS_2764 or TBhypo3815_CDS_4513) or (TBhypo3815_CDS_4776 or TBhypo3815_CDS_2648 or TBhypo3815_CDS_2919 or TBhypo3815_CDS_2758) or (TBhypo3815_CDS_3187 or TBhypo3815_CDS_2761 or TBhypo3815_CDS_4745 or TBhypo3815_CDS_4570 or TBhypo3815_CDS_4840 or TBhypo3815_CDS_4899 or TBhypo3815_CDS_4411 or TBhypo3815_CDS_4773 or TBhypo3815_CDS_4885 or TBhypo3815_CDS_4428 or TBhypo3815_CDS_3526 or TBhypo3815_CDS_3615) or (TBhypo3815_CDS_2759 or TBhypo3815_CDS_4843 or TBhypo3815_CDS_2647 or TBhypo3815_CDS_3606 or TBhypo3815_CDS_4777 or TBhypo3815_CDS_2918) or (TBhypo3815_CDS_2920 or TBhypo3815_CDS_2626) | -
Hydrogenase (Demethylmenaquinone-8: 2 protons) | 2 H+ [cytosol_0] + 2-Demethylmenaquinone 8 [cytosol_0] + H2 [cytosol_0] => 2 H+ [extracellular_0] + 2-Demethylmenaquinol 8 [cytosol_0] | several | 1.18.99.1 | TBhypo3815_CDS_3729 and TBhypo3815_CDS_3730 | -
Dipeptide transport via ABC system (ala-glu) | ATP [cytosol_0] + H2O [cytosol_0] + ala-L-glu-L [extracellular_0] => H+ [cytosol_0] + Phosphate [cytosol_0] + ADP [cytosol_0] + ala-L-glu-L [cytosol_0] | several | 3.A.1.5.- | (TBhypo3815_CDS_2764 or TBhypo3815_CDS_4513) or (TBhypo3815_CDS_4776 or TBhypo3815_CDS_2648 or TBhypo3815_CDS_2919 or TBhypo3815_CDS_2758) or (TBhypo3815_CDS_3187 or TBhypo3815_CDS_2761 or TBhypo3815_CDS_4745 or TBhypo3815_CDS_4570 or TBhypo3815_CDS_4840 or TBhypo3815_CDS_4899 or TBhypo3815_CDS_4411 or TBhypo3815_CDS_4773 or TBhypo3815_CDS_4885 or TBhypo3815_CDS_4428 or TBhypo3815_CDS_3526 or TBhypo3815_CDS_3615) or (TBhypo3815_CDS_2759 or TBhypo3815_CDS_4843 or TBhypo3815_CDS_2647 or TBhypo3815_CDS_3606 or TBhypo3815_CDS_4777 or TBhypo3815_CDS_2918) or (TBhypo3815_CDS_2920 or TBhypo3815_CDS_2626) | -
Dipeptide transport via ABC system (gly-asp) | gly-asp-L [extracellular_0] + ATP [cytosol_0] + H2O [cytosol_0] => H+ [cytosol_0] + gly-asp-L [cytosol_0] + Phosphate [cytosol_0] + ADP [cytosol_0] | several | 3.6.3.23 | (TBhypo3815_CDS_2764 or TBhypo3815_CDS_4513) or (TBhypo3815_CDS_4776 or TBhypo3815_CDS_2648 or TBhypo3815_CDS_2919 or TBhypo3815_CDS_2758) or (TBhypo3815_CDS_3187 or TBhypo3815_CDS_2761 or TBhypo3815_CDS_4745 or TBhypo3815_CDS_4570 or TBhypo3815_CDS_4840 or TBhypo3815_CDS_4899 or TBhypo3815_CDS_4411 or TBhypo3815_CDS_4773 or TBhypo3815_CDS_4885 or TBhypo3815_CDS_4428 or TBhypo3815_CDS_3526 or TBhypo3815_CDS_3615) or (TBhypo3815_CDS_2759 or TBhypo3815_CDS_4843 or TBhypo3815_CDS_2647 or TBhypo3815_CDS_3606 or TBhypo3815_CDS_4777 or TBhypo3815_CDS_2918) or (TBhypo3815_CDS_2920 or TBhypo3815_CDS_2626) | -
cytochrome oxidase bo3 (ubiquinol-8: 2.5 protons) | 2.5 H+ [cytosol_0] + Ubiquinol-8 [cytosol_0] + 0.5 O2 [cytosol_0] => 2.5 H+ [extracellular_0] + H2O [cytosol_0] + Ubiquinone-8 [cytosol_0] | several | - | unknown genes and TBhypo3815_CDS_2540 and TBhypo3815_CDS_2541 and unknown gene) or (TBhypo3815_CDS_2922 and TBhypo3815_CDS_2921) | -
Dipeptide transport via ABC system (ala-his) | ATP [cytosol_0] + H2O [cytosol_0] + Ala-His [extracellular_0] => H+ [cytosol_0] + Phosphate [cytosol_0] + Ala-His [cytosol_0] + ADP [cytosol_0] | several | 3.6.3.23, 3.A.1.5.- | (TBhypo3815_CDS_2764 or TBhypo3815_CDS_4513) or (TBhypo3815_CDS_4776 or TBhypo3815_CDS_2648 or TBhypo3815_CDS_2919 or TBhypo3815_CDS_2758) or (TBhypo3815_CDS_3187 or TBhypo3815_CDS_2761 or TBhypo3815_CDS_4745 or TBhypo3815_CDS_4570 or TBhypo3815_CDS_4840 or TBhypo3815_CDS_4899 or TBhypo3815_CDS_4411 or TBhypo3815_CDS_4773 or TBhypo3815_CDS_4885 or TBhypo3815_CDS_4428 or TBhypo3815_CDS_3526 or TBhypo3815_CDS_3615) or (TBhypo3815_CDS_2759 or TBhypo3815_CDS_4843 or TBhypo3815_CDS_2647 or TBhypo3815_CDS_3606 or TBhypo3815_CDS_4777 or TBhypo3815_CDS_2918) or (TBhypo3815_CDS_2920 or TBhypo3815_CDS_2626) | -
Gly-Leu ABC transporters | ATP [cytosol_0] + Gly-Leu [extracellular_0] + H2O [cytosol_0] => Gly-Leu [cytosol_0] + Phosphate [cytosol_0] + ADP [cytosol_0] | several | 3.A.1.5.- | (TBhypo3815_CDS_2764 or TBhypo3815_CDS_4513) or (TBhypo3815_CDS_4776 or TBhypo3815_CDS_2648 or TBhypo3815_CDS_2919 or TBhypo3815_CDS_2758) or (TBhypo3815_CDS_3187 or TBhypo3815_CDS_2761 or TBhypo3815_CDS_4745 or TBhypo3815_CDS_4570 or TBhypo3815_CDS_4840 or TBhypo3815_CDS_4899 or TBhypo3815_CDS_4411 or TBhypo3815_CDS_4773 or TBhypo3815_CDS_4885 or TBhypo3815_CDS_4428 or TBhypo3815_CDS_3526 or TBhypo3815_CDS_3615) or (TBhypo3815_CDS_2759 or TBhypo3815_CDS_4843 or TBhypo3815_CDS_2647 or TBhypo3815_CDS_3606 or TBhypo3815_CDS_4777 or TBhypo3815_CDS_2918) or (TBhypo3815_CDS_2920 or TBhypo3815_CDS_2626) | -
Dipeptide transport via ABC system (ala-asp) | ATP [cytosol_0] + H2O [cytosol_0] + ala-L-asp-L [extracellular_0] => H+ [cytosol_0] + Phosphate [cytosol_0] + ADP [cytosol_0] + ala-L-asp-L [cytosol_0] | several | 3.6.3.23, 3.A.1.5.- | (TBhypo3815_CDS_2764 or TBhypo3815_CDS_4513) or (TBhypo3815_CDS_4776 or TBhypo3815_CDS_2648 or TBhypo3815_CDS_2919 or TBhypo3815_CDS_2758) or (TBhypo3815_CDS_3187 or TBhypo3815_CDS_2761 or TBhypo3815_CDS_4745 or TBhypo3815_CDS_4570 or TBhypo3815_CDS_4840 or TBhypo3815_CDS_4899 or TBhypo3815_CDS_4411 or TBhypo3815_CDS_4773 or TBhypo3815_CDS_4885 or TBhypo3815_CDS_4428 or TBhypo3815_CDS_3526 or TBhypo3815_CDS_3615) or (TBhypo3815_CDS_2759 or TBhypo3815_CDS_4843 or TBhypo3815_CDS_2647 or TBhypo3815_CDS_3606 or TBhypo3815_CDS_4777 or TBhypo3815_CDS_2918) or (TBhypo3815_CDS_2920 or TBhypo3815_CDS_2626) | -
PIt6 | H+ [cytosol_0] + Phosphate [cytosol_0] => H+ [extracellular_0] + Phosphate [extracellular_0] | several | 2.A.20.-.- | TBhypo3815_CDS_2893 | -
Taurine-ABC transport | Taurine [extracellular_0] + ATP [cytosol_0] + H2O [cytosol_0] => H+ [cytosol_0] + Taurine [cytosol_0] + Phosphate [cytosol_0] + ADP [cytosol_0] | several | 3.6.3.36, 3.A.1.17.- | TBhypo3815_CDS_4779 | -
Dipeptide transport via ABC system (ala-gln) | ATP [cytosol_0] + H2O [cytosol_0] + Ala-Gln [extracellular_0] => H+ [cytosol_0] + Phosphate [cytosol_0] + ADP [cytosol_0] + Ala-Gln [cytosol_0] | several | 3.6.3.23, 3.A.1.5.- | (TBhypo3815_CDS_2764 or TBhypo3815_CDS_4513) or (TBhypo3815_CDS_4776 or TBhypo3815_CDS_2648 or TBhypo3815_CDS_2919 or TBhypo3815_CDS_2758) or (TBhypo3815_CDS_3187 or TBhypo3815_CDS_2761 or TBhypo3815_CDS_4745 or TBhypo3815_CDS_4570 or TBhypo3815_CDS_4840 or TBhypo3815_CDS_4899 or TBhypo3815_CDS_4411 or TBhypo3815_CDS_4773 or TBhypo3815_CDS_4885 or TBhypo3815_CDS_4428 or TBhypo3815_CDS_3526 or TBhypo3815_CDS_3615) or (TBhypo3815_CDS_2759 or TBhypo3815_CDS_4843 or TBhypo3815_CDS_2647 or TBhypo3815_CDS_3606 or TBhypo3815_CDS_4777 or TBhypo3815_CDS_2918) or (TBhypo3815_CDS_2920 or TBhypo3815_CDS_2626) | -
Ammonia transport via diffusion | NH3 [extracellular_0] <=> NH3 [cytosol_0] | several | - | TBhypo3815_CDS_3804 or TBhypo3815_CDS_3805 | -
Hypoxanthine ion-coupled transport | HYXN [extracellular_0] + H+ [extracellular_0] <=> HYXN [cytosol_0] + H+ [cytosol_0] | several | - | TBhypo3815_CDS_2885 | -
Potassium ABC transporter | ATP [cytosol_0] + H2O [cytosol_0] + K+ [extracellular_0] => H+ [cytosol_0] + Phosphate [cytosol_0] + ADP [cytosol_0] + K+ [cytosol_0] | several | 3.6.3.10, 3.6.3.12, 7.2.2.d | TBhypo3815_CDS_2902 or TBhypo3815_CDS_2904 or TBhypo3815_CDS_2903 | -
iron (II) transport via ABC system | ATP [cytosol_0] + H2O [cytosol_0] + Fe2+ [extracellular_0] => H+ [cytosol_0] + Phosphate [cytosol_0] + Fe2+ [cytosol_0] + ADP [cytosol_0] | several | - | unknown gene | -
chlorideion transport out via diffusion | Cl- [extracellular_0] <=> Cl- [cytosol_0] | several | - | unknown gene | -
Biotin ABC transporter | ATP [cytosol_0] + H2O [cytosol_0] + BIOT [extracellular_0] => H+ [cytosol_0] + Phosphate [cytosol_0] + BIOT [cytosol_0] + ADP [cytosol_0] | several | - | TBhypo3815_CDS_5158 | -
Dipeptide transport via ABC system (gly-glu) | ATP [cytosol_0] + H2O [cytosol_0] + gly-glu-L [extracellular_0] => H+ [cytosol_0] + Phosphate [cytosol_0] + gly-glu-L [cytosol_0] + ADP [cytosol_0] | several | - | (TBhypo3815_CDS_2764 or TBhypo3815_CDS_4513) or (TBhypo3815_CDS_4776 or TBhypo3815_CDS_2648 or TBhypo3815_CDS_2919 or TBhypo3815_CDS_2758) or (TBhypo3815_CDS_3187 or TBhypo3815_CDS_2761 or TBhypo3815_CDS_4745 or TBhypo3815_CDS_4570 or TBhypo3815_CDS_4840 or TBhypo3815_CDS_4899 or TBhypo3815_CDS_4411 or TBhypo3815_CDS_4773 or TBhypo3815_CDS_4885 or TBhypo3815_CDS_4428 or TBhypo3815_CDS_3526 or TBhypo3815_CDS_3615) or (TBhypo3815_CDS_2759 or TBhypo3815_CDS_4843 or TBhypo3815_CDS_2647 or TBhypo3815_CDS_3606 or TBhypo3815_CDS_4777 or TBhypo3815_CDS_2918) or (TBhypo3815_CDS_2920 or TBhypo3815_CDS_2626) | -
manganese transport in via proton symport | H+ [extracellular_0] + Mn2+ [extracellular_0] => H+ [cytosol_0] + Mn2+ [cytosol_0] | several | 2.A.55.-.- | TBhypo3815_CDS_3373 or TBhypo3815_CDS_4454 | -
phosphate ABC transporter permease protein | H+ [cytosol_0] + PPi [cytosol_0] => H+ [extracellular_0] + PPi [extracellular_0] | several | - | TBhypo3815_CDS_2893 | -
Dipeptide transport via ABC system (gly-gln) | ATP [cytosol_0] + H2O [cytosol_0] + Gly-Gln [extracellular_0] => H+ [cytosol_0] + Phosphate [cytosol_0] + ADP [cytosol_0] + Gly-Gln [cytosol_0] | several | 3.6.3.23, 3.A.1.5.- | (TBhypo3815_CDS_2764 or TBhypo3815_CDS_4513) or (TBhypo3815_CDS_4776 or TBhypo3815_CDS_2648 or TBhypo3815_CDS_2919 or TBhypo3815_CDS_2758) or (TBhypo3815_CDS_3187 or TBhypo3815_CDS_2761 or TBhypo3815_CDS_4745 or TBhypo3815_CDS_4570 or TBhypo3815_CDS_4840 or TBhypo3815_CDS_4899 or TBhypo3815_CDS_4411 or TBhypo3815_CDS_4773 or TBhypo3815_CDS_4885 or TBhypo3815_CDS_4428 or TBhypo3815_CDS_3526 or TBhypo3815_CDS_3615) or (TBhypo3815_CDS_2759 or TBhypo3815_CDS_4843 or TBhypo3815_CDS_2647 or TBhypo3815_CDS_3606 or TBhypo3815_CDS_4777 or TBhypo3815_CDS_2918) or (TBhypo3815_CDS_2920 or TBhypo3815_CDS_2626) | -
Dipeptide transport via ABC system (gly-asn) | gly-asn-L [extracellular_0] + ATP [cytosol_0] + H2O [cytosol_0] => H+ [cytosol_0] + gly-asn-L [cytosol_0] + Phosphate [cytosol_0] + ADP [cytosol_0] | several | 3.A.1.5.- | (TBhypo3815_CDS_2764 or TBhypo3815_CDS_4513) or (TBhypo3815_CDS_4776 or TBhypo3815_CDS_2648 or TBhypo3815_CDS_2919 or TBhypo3815_CDS_2758) or (TBhypo3815_CDS_3187 or TBhypo3815_CDS_2761 or TBhypo3815_CDS_4745 or TBhypo3815_CDS_4570 or TBhypo3815_CDS_4840 or TBhypo3815_CDS_4899 or TBhypo3815_CDS_4411 or TBhypo3815_CDS_4773 or TBhypo3815_CDS_4885 or TBhypo3815_CDS_4428 or TBhypo3815_CDS_3526 or TBhypo3815_CDS_3615) or (TBhypo3815_CDS_2759 or TBhypo3815_CDS_4843 or TBhypo3815_CDS_2647 or TBhypo3815_CDS_3606 or TBhypo3815_CDS_4777 or TBhypo3815_CDS_2918) or (TBhypo3815_CDS_2920 or TBhypo3815_CDS_2626) | -
cadmium transport out via ABC system | ATP [cytosol_0] + H2O [cytosol_0] + Cd2+ [cytosol_0] => H+ [cytosol_0] + Phosphate [cytosol_0] + Cd2+ [extracellular_0] + ADP [cytosol_0] | several | 3.6.3.3, 3.6.3.46, 3.A.3.-.- | TBhypo3815_CDS_4176 or TBhypo3815_CDS_4314 or TBhypo3815_CDS_3793 | -
Mercury (Hg+2) ABC transporter | ATP [cytosol_0] + H2O [cytosol_0] + Hg2+ [cytosol_0] => H+ [cytosol_0] + Phosphate [cytosol_0] + ADP [cytosol_0] + Hg2+ [extracellular_0] | several | - | TBhypo3815_CDS_4176 or TBhypo3815_CDS_4314 or TBhypo3815_CDS_3793 | -
sulfate transport in via proton symport | H+ [extracellular_0] + Sulfate [extracellular_0] <=> H+ [cytosol_0] + Sulfate [cytosol_0] | several | 2.A.53.-.- | TBhypo3815_CDS_4918 or TBhypo3815_CDS_4313 or TBhypo3815_CDS_3561 or TBhypo3815_CDS_4830 or TBhypo3815_CDS_3563 or TBhypo3815_CDS_2491 or TBhypo3815_CDS_3200 | -
Dipeptide transport via ABC system (ala-gly) | ATP [cytosol_0] + H2O [cytosol_0] + L-alanylglycine [extracellular_0] => H+ [cytosol_0] + Phosphate [cytosol_0] + L-alanylglycine [cytosol_0] + ADP [cytosol_0] | several | 3.6.3.23, 3.A.1.5.- | (TBhypo3815_CDS_2764 or TBhypo3815_CDS_4513) or (TBhypo3815_CDS_4776 or TBhypo3815_CDS_2648 or TBhypo3815_CDS_2919 or TBhypo3815_CDS_2758) or (TBhypo3815_CDS_3187 or TBhypo3815_CDS_2761 or TBhypo3815_CDS_4745 or TBhypo3815_CDS_4570 or TBhypo3815_CDS_4840 or TBhypo3815_CDS_4899 or TBhypo3815_CDS_4411 or TBhypo3815_CDS_4773 or TBhypo3815_CDS_4885 or TBhypo3815_CDS_4428 or TBhypo3815_CDS_3526 or TBhypo3815_CDS_3615) or (TBhypo3815_CDS_2759 or TBhypo3815_CDS_4843 or TBhypo3815_CDS_2647 or TBhypo3815_CDS_3606 or TBhypo3815_CDS_4777 or TBhypo3815_CDS_2918) or (TBhypo3815_CDS_2920 or TBhypo3815_CDS_2626) | -
Dipeptide transport via ABC system (gly-met) | ATP [cytosol_0] + Gly-Met [extracellular_0] + H2O [cytosol_0] => H+ [cytosol_0] + Gly-Met [cytosol_0] + Phosphate [cytosol_0] + ADP [cytosol_0] | several | 3.6.3.23, 3.A.1.5.- | (TBhypo3815_CDS_2764 or TBhypo3815_CDS_4513) or (TBhypo3815_CDS_4776 or TBhypo3815_CDS_2648 or TBhypo3815_CDS_2919 or TBhypo3815_CDS_2758) or (TBhypo3815_CDS_3187 or TBhypo3815_CDS_2761 or TBhypo3815_CDS_4745 or TBhypo3815_CDS_4570 or TBhypo3815_CDS_4840 or TBhypo3815_CDS_4899 or TBhypo3815_CDS_4411 or TBhypo3815_CDS_4773 or TBhypo3815_CDS_4885 or TBhypo3815_CDS_4428 or TBhypo3815_CDS_3526 or TBhypo3815_CDS_3615) or (TBhypo3815_CDS_2759 or TBhypo3815_CDS_4843 or TBhypo3815_CDS_2647 or TBhypo3815_CDS_3606 or TBhypo3815_CDS_4777 or TBhypo3815_CDS_2918) or (TBhypo3815_CDS_2920 or TBhypo3815_CDS_2626) | -
Lead (Pb+2) ABC transporter | ATP [cytosol_0] + H2O [cytosol_0] + Pb [cytosol_0] => H+ [cytosol_0] + Phosphate [cytosol_0] + ADP [cytosol_0] + Pb [extracellular_0] | several | - | TBhypo3815_CDS_4176 or TBhypo3815_CDS_4314 or TBhypo3815_CDS_3793 | -
cobalt transport in/out via permease (no H+) | Co2+ [cytosol_0] <=> Co2+ [extracellular_0] | several | - | TBhypo3815_CDS_2629 | -
Gly-Phe ABC transporters | Gly-Phe [extracellular_0] + ATP [cytosol_0] + H2O [cytosol_0] => Gly-Phe [cytosol_0] + Phosphate [cytosol_0] + ADP [cytosol_0] | several | 3.A.1.5.- | (TBhypo3815_CDS_2764 or TBhypo3815_CDS_4513) or (TBhypo3815_CDS_4776 or TBhypo3815_CDS_2648 or TBhypo3815_CDS_2919 or TBhypo3815_CDS_2758) or (TBhypo3815_CDS_3187 or TBhypo3815_CDS_2761 or TBhypo3815_CDS_4745 or TBhypo3815_CDS_4570 or TBhypo3815_CDS_4840 or TBhypo3815_CDS_4899 or TBhypo3815_CDS_4411 or TBhypo3815_CDS_4773 or TBhypo3815_CDS_4885 or TBhypo3815_CDS_4428 or TBhypo3815_CDS_3526 or TBhypo3815_CDS_3615) or (TBhypo3815_CDS_2759 or TBhypo3815_CDS_4843 or TBhypo3815_CDS_2647 or TBhypo3815_CDS_3606 or TBhypo3815_CDS_4777 or TBhypo3815_CDS_2918) or (TBhypo3815_CDS_2920 or TBhypo3815_CDS_2626) | -
Urea transport via facilitate diffusion | Urea [extracellular_0] <=> Urea [cytosol_0] | several | - | unknown gene | -
Dipeptide transport via ABC system (ala-thr) | ATP [cytosol_0] + H2O [cytosol_0] + ala-L-Thr-L [extracellular_0] => H+ [cytosol_0] + Phosphate [cytosol_0] + ala-L-Thr-L [cytosol_0] + ADP [cytosol_0] | several | 3.A.1.5.- | (TBhypo3815_CDS_2764 or TBhypo3815_CDS_4513) or (TBhypo3815_CDS_4776 or TBhypo3815_CDS_2648 or TBhypo3815_CDS_2919 or TBhypo3815_CDS_2758) or (TBhypo3815_CDS_3187 or TBhypo3815_CDS_2761 or TBhypo3815_CDS_4745 or TBhypo3815_CDS_4570 or TBhypo3815_CDS_4840 or TBhypo3815_CDS_4899 or TBhypo3815_CDS_4411 or TBhypo3815_CDS_4773 or TBhypo3815_CDS_4885 or TBhypo3815_CDS_4428 or TBhypo3815_CDS_3526 or TBhypo3815_CDS_3615) or (TBhypo3815_CDS_2759 or TBhypo3815_CDS_4843 or TBhypo3815_CDS_2647 or TBhypo3815_CDS_3606 or TBhypo3815_CDS_4777 or TBhypo3815_CDS_2918) or (TBhypo3815_CDS_2920 or TBhypo3815_CDS_2626) | -
4-aminobutyrate/glutamate antiport | GABA [cytosol_0] + L-Glutamate [extracellular_0] <=> GABA [extracellular_0] + L-Glutamate [cytosol_0] | several | - | TBhypo3815_CDS_4916 | -
Dipeptide transport via ABC system (gly-pro-L) | ATP [cytosol_0] + gly-pro-L [extracellular_0] + H2O [cytosol_0] => H+ [cytosol_0] + gly-pro-L [cytosol_0] + Phosphate [cytosol_0] + ADP [cytosol_0] | several | 3.A.1.5.- | (TBhypo3815_CDS_2764 or TBhypo3815_CDS_4513) or (TBhypo3815_CDS_4776 or TBhypo3815_CDS_2648 or TBhypo3815_CDS_2919 or TBhypo3815_CDS_2758) or (TBhypo3815_CDS_3187 or TBhypo3815_CDS_2761 or TBhypo3815_CDS_4745 or TBhypo3815_CDS_4570 or TBhypo3815_CDS_4840 or TBhypo3815_CDS_4899 or TBhypo3815_CDS_4411 or TBhypo3815_CDS_4773 or TBhypo3815_CDS_4885 or TBhypo3815_CDS_4428 or TBhypo3815_CDS_3526 or TBhypo3815_CDS_3615) or (TBhypo3815_CDS_2759 or TBhypo3815_CDS_4843 or TBhypo3815_CDS_2647 or TBhypo3815_CDS_3606 or TBhypo3815_CDS_4777 or TBhypo3815_CDS_2918) or (TBhypo3815_CDS_2920 or TBhypo3815_CDS_2626) | -
hydrogenase (ubiquinone-8: 2 protons) | 2 H+ [cytosol_0] + Ubiquinone-8 [cytosol_0] + H2 [cytosol_0] => 2 H+ [extracellular_0] + Ubiquinol-8 [cytosol_0] | several | 1.18.99.1 | (TBhypo3815_CDS_3729 and TBhypo3815_CDS_3730) or (TBhypo3815_CDS_2922 and unknown genes | -
Fe3+-ABC transport | fe3 [extracellular_0] + ATP [cytosol_0] + H2O [cytosol_0] => fe3 [cytosol_0] + H+ [cytosol_0] + Phosphate [cytosol_0] + ADP [cytosol_0] | several | 3.6.3.30, 7.2.2.e | unknown gene | -
H2Ot5 | H2O [cytosol_0] => H2O [extracellular_0] | several | - | unknown gene | -
CO2 transport via diffusion | CO2 [extracellular_0] <=> CO2 [cytosol_0] | several | - | unknown gene | -
O2 transport via diffusion | O2 [extracellular_0] <=> O2 [cytosol_0] | several | - | unknown gene | -
magnesium transport in/out via permease (no H+) | Mg [cytosol_0] <=> Mg [extracellular_0] | several | 1.A.35.-.- | TBhypo3815_CDS_2629 | -
magnesium transport via ABC system | ATP [cytosol_0] + H2O [cytosol_0] + Mg [extracellular_0] => H+ [cytosol_0] + Phosphate [cytosol_0] + ADP [cytosol_0] + Mg [cytosol_0] | several | 3.6.3.2, 7.2.2.m | unknown gene | -
cytochrome oxidase bd (menaquinol-8: 2 protons) | 2 H+ [cytosol_0] + 0.5 O2 [cytosol_0] + Menaquinol 8 [cytosol_0] => 2 H+ [extracellular_0] + H2O [cytosol_0] + Menaquinone 8 [cytosol_0] | several | - | TBhypo3815_CDS_2922 or TBhypo3815_CDS_2921 or TBhypo3815_CDS_2541 or TBhypo3815_CDS_2540 | -
Hydrogenase (menaquinone8: 2 protons) | 2 H+ [cytosol_0] + H2 [cytosol_0] + Menaquinone 8 [cytosol_0] => 2 H+ [extracellular_0] + Menaquinol 8 [cytosol_0] | several | 1.18.99.1 | TBhypo3815_CDS_3729 and TBhypo3815_CDS_3730 | -
cytochrome-c reductase (menaquinol 7: 3 protons) | mql7 [cytosol_0] + H+ [cytosol_0] + 2 Cytochrome c3+ [cytosol_0] <=> 3 H+ [extracellular_0] + 2 Cytochrome c2+ [cytosol_0] + Menaquinone 7 [cytosol_0] | several | 1.10.2.2 | TBhypo3815_CDS_4938 and unknown genes | -
cytochrome-c oxidase (H+/e- = 2) | 6 H+ [cytosol_0] + 2 Cytochrome c2+ [cytosol_0] + 0.5 O2 [cytosol_0] <=> 4 H+ [extracellular_0] + H2O [cytosol_0] + 2 Cytochrome c3+ [cytosol_0] | several | 1.9.3.1 | unknown genes and TBhypo3815_CDS_2544 and TBhypo3815_CDS_2543 | -
Copper transport via ABC system | Cu2+ [extracellular_0] + ATP [cytosol_0] + H2O [cytosol_0] => Cu2+ [cytosol_0] + H+ [cytosol_0] + Phosphate [cytosol_0] + ADP [cytosol_0] | several | - | TBhypo3815_CDS_4176 or TBhypo3815_CDS_4314 or TBhypo3815_CDS_3793 | -
Copper export via ATPase | Cu2+ [cytosol_0] + ATP [cytosol_0] + H2O [cytosol_0] => Cu2+ [extracellular_0] + H+ [cytosol_0] + Phosphate [cytosol_0] + ADP [cytosol_0] | several | 3.6.3.-, 3.6.3.4, 3.A.3.-.- | TBhypo3815_CDS_4176 or TBhypo3815_CDS_4314 or TBhypo3815_CDS_3793 | -

Subsystem: Transport